Cardiolipin Biosynthesis CL(14:0/14:0/18:0/20:0) (SMP0096237, PW097260)

Organism: Drosophila melanogaster
Category: Metabolic

Description:
Cardiolipin (CL) is an important component of the inner mitochondrial membrane where it constitutes about 20% of the total lipid composition. It is essential for the optimal function of numerous enzymes that are involved in mitochondrial energy metabolism (Wikipedia). Cardiolipin biosynthesis occurs mainly in the mitochondria, but there also exists an alternative synthesis route for CDP-diacylglycerol that takes place in the endoplasmic reticulum. This second route may supplement this pathway. All membrane-localized enzymes are coloured dark green in the image. First, dihydroxyacetone phosphate (or glycerone phosphate) from glycolysis is used by the cytosolic enzyme glycerol-3-phosphate dehydrogenase [NAD(+)] to synthesize sn-glycerol 3-phosphate. Second, the mitochondrial outer membrane enzyme glycerol-3-phosphate acyltransferase esterifies an acyl-group to the sn-1 position of sn-glycerol 3-phosphate to form 1-acyl-sn-glycerol 3-phosphate (lysophosphatidic acid or LPA). Third, the enzyme 1-acyl-sn-glycerol-3-phosphate acyltransferase converts LPA into phosphatidic acid (PA or 1,2-diacyl-sn-glycerol 3-phosphate) by esterifying an acyl-group to the sn-2 position of the glycerol backbone. PA is then transferred to the inner mitochondrial membrane to continue cardiolipin synthesis. Fourth, magnesium-dependent phosphatidate cytidylyltransferase catalyzes the conversion of PA into CDP-diacylglycerol. Fifth, CDP-diacylglycerol--glycerol-3-phosphate 3-phosphatidyltransferase synthesizes phosphatidylglycerophosphate (PGP). Sixth, phosphatidylglycerophosphatase and protein-tyrosine phosphatase dephosphorylates PGP to form phosphatidylglycerol (PG). Last, cardiolipin synthase catalyzes the synthesis of cardiolipin by transferring a phosphatidyl group from a second CDP-diacylglycerol to PG. It requires a divalent metal cation cofactor.

Proteins:
Phosphatidate cytidylyltransferase (CdsA-RA, B6IDT4); BcDNA.GH07066 (mino, Q9Y137); 1-acyl-sn-glycerol-3-phosphate acyltransferase (Agpat1, Q9VYJ4); Glycerol-3-phosphate dehydrogenase [NAD(+)], cytoplasmic (Gpdh, Q9VML0); CDP-diacylglycerol--glycerol-3-phosphate 3-phosphatidyltransferase (PL D, Q9VE36); Phosphatidylglycerophosphatase and protein-tyrosine phosphatase 1 (PTPMT1, Q9VCI6); Probable cardiolipin synthase (CMP-forming) (CLS, Q9VBN4)

Metabolites:
CDP-DG(14:0/14:0); CDP-DG(18:0/20:0); CL(14:0/14:0/18:0/20:0); Coenzyme A; Cytidine monophosphate; Cytidine triphosphate; Dihydroxyacetone phosphate; Glycerol 3-phosphate; Hydrogen Ion; LPA(14:0/0:0); NAD; NADH; PA(14:0/14:0); PG(14:0/14:0); PGP(14:0/14:0); Phosphate; Pyrophosphate; Tetradecanoyl-CoA; Water

Steps:
1. NADH + Dihydroxyacetone phosphate + Hydrogen Ion => NAD + Glycerol 3-phosphate; catalyst: Glycerol-3-phosphate dehydrogenase [NAD(+)], cytoplasmic (Gpdh)
2. Tetradecanoyl-CoA + Glycerol 3-phosphate => Coenzyme A + LPA(14:0/0:0); catalyst: BcDNA.GH07066 (mino)
3. LPA(14:0/0:0) + Tetradecanoyl-CoA => Coenzyme A + PA(14:0/14:0); catalyst: 1-acyl-sn-glycerol-3-phosphate acyltransferase (Agpat1)
4. Transport: PA(14:0/14:0) [Mitochondrial Outer Membrane] => PA(14:0/14:0) [Mitochondrial Inner Membrane]
5. PA(14:0/14:0) + Cytidine triphosphate => CDP-DG(14:0/14:0) + Pyrophosphate; catalyst: Phosphatidate cytidylyltransferase (CdsA-RA); EC 2.7.7.41
6. CDP-DG(14:0/14:0) + Glycerol 3-phosphate => Cytidine monophosphate + PGP(14:0/14:0); catalyst: CDP-diacylglycerol--glycerol-3-phosphate 3-phosphatidyltransferase (PL D); EC 2.7.8.5
7. Water + PGP(14:0/14:0) => PG(14:0/14:0) + Phosphate; catalyst: Phosphatidylglycerophosphatase and protein-tyrosine phosphatase 1 (PTPMT1)
8. PG(14:0/14:0) + CDP-DG(18:0/20:0) => Cytidine monophosphate + CL(14:0/14:0/18:0/20:0); catalyst: Probable cardiolipin synthase (CMP-forming) (CLS)

Linked pathways:
Glycolysis via Dihydroxyacetone phosphate